Fatty acid elongation in Syntrophus aciditrophicus SB
Subsystem of KBase model GCF_000013405.1, a genome-scale metabolic model of Syntrophus aciditrophicus SB. It holds 17 reactions and 6 genes.
The model file names no subsystems; reactions are grouped by the subsystem or pathway that their identifiers have in BiGG, VMH, KEGG or MetaCyc, so a group may be only a fragment of its pathway.

- NAD + (S)-3-Hydroxyhexadecanoyl-CoA <-> NADH + H+ + 3-Oxopalmitoyl-CoA in the cytosol. (S)-3-Hydroxyhexadecanoyl-CoA:NAD+ oxidoreductase (EC 1.1.1.211, 1.1.1.35), encoded by SYN_RS09145.
- Acetyl-CoA + Myristoyl-CoA <-> CoA + 3-Oxopalmitoyl-CoA in the cytosol. myristoyl-CoA:acetylCoA C-myristoyltransferase (EC 2.3.1.155, 2.3.1.16), encoded by SYN_RS12490 and SYN_RS14110.
- Acetyl-CoA + Hexanoyl-CoA <-> CoA + 3-Oxooctanoyl-CoA in the cytosol. Hexanoyl-CoA:acetyl-CoA C-acyltransferase (EC 2.3.1.16), encoded by SYN_RS12490 and SYN_RS14110.
- NAD + (S)-Hydroxyoctanoyl-CoA <-> NADH + H+ + 3-Oxooctanoyl-CoA in the cytosol. (S)-Hydroxyoctanoyl-CoA:NAD+ oxidoreductase (EC 1.1.1.211, 1.1.1.35), encoded by SYN_RS09145.
- (S)-Hydroxydecanoyl-CoA <-> H2O + (2E)-Decenoyl-CoA in the cytosol. (S)-Hydroxydecanoyl-CoA hydro-lyase (EC 4.2.1.17, 4.2.1.74), encoded by SYN_RS14415 and SYN_RS14215 and SYN_RS09150.
- (S)-3-Hydroxydodecanoyl-CoA <-> H2O + (2E)-Dodecenoyl-CoA in the cytosol. (S)-3-Hydroxydodecanoyl-CoA hydro-lyase (EC 4.2.1.17, 4.2.1.74), encoded by SYN_RS09150 and SYN_RS14415 and SYN_RS14215.
- NAD + (S)-3-Hydroxytetradecanoyl-CoA <-> NADH + H+ + 3-Oxotetradecanoyl-CoA in the cytosol. (S)-3-Hydroxytetradecanoyl-CoA:NAD+ oxidoreductase (EC 1.1.1.211, 1.1.1.35), encoded by SYN_RS09145.
- Acetyl-CoA + Lauroyl-CoA <-> CoA + 3-Oxotetradecanoyl-CoA in the cytosol. Lauroyl-CoA:acetyl-CoA C-acyltransferase (EC 2.3.1.16), encoded by SYN_RS12490 and SYN_RS14110.
- (S)-3-Hydroxyhexadecanoyl-CoA <-> H2O + (2E)-Hexadecenoyl-CoA in the cytosol. (S)-3-Hydroxyhexadecanoyl-CoA hydro-lyase (EC 4.2.1.17, 4.2.1.74), encoded by SYN_RS09150 and SYN_RS14415 and SYN_RS14215.
- NAD + (S)-Hydroxydecanoyl-CoA <-> NADH + H+ + 3-Oxodecanoyl-CoA in the cytosol. (S)-Hydroxydecanoyl-CoA:NAD+ oxidoreductase (EC 1.1.1.211, 1.1.1.35), encoded by SYN_RS09145.
- Acetyl-CoA + Octanoyl-CoA <-> CoA + 3-Oxodecanoyl-CoA in the cytosol. Octanoyl-CoA:acetyl-CoA C-acyltransferase (EC 2.3.1.16), encoded by SYN_RS12490 and SYN_RS14110.
- (S)-Hydroxyoctanoyl-CoA <-> H2O + (2E)-Octenoyl-CoA in the cytosol. (S)-Hydroxyoctanoyl-CoA hydro-lyase (EC 4.2.1.17, 4.2.1.74), encoded by SYN_RS09150 and SYN_RS14415 and SYN_RS14215.
- Acetyl-CoA + Decanoyl-CoA <-> CoA + 3-Oxododecanoyl-CoA in the cytosol. Decanoyl-CoA:acetyl-CoA C-acyltransferase (EC 2.3.1.16), encoded by SYN_RS12490 and SYN_RS14110.
- NAD + (S)-3-Hydroxydodecanoyl-CoA <-> NADH + H+ + 3-Oxododecanoyl-CoA in the cytosol. (S)-3-Hydroxydodecanoyl-CoA:NAD+ oxidoreductase (EC 1.1.1.211, 1.1.1.35), encoded by SYN_RS09145.
- NAD + (S)-Hydroxyhexanoyl-CoA <-> NADH + H+ + 3-Oxohexanoyl-CoA in the cytosol. (S)-Hydroxyhexanoyl-CoA:NAD+ oxidoreductase (EC 1.1.1.211, 1.1.1.35), encoded by SYN_RS09145.
- Acetyl-CoA + Butyryl-CoA <-> CoA + 3-Oxohexanoyl-CoA in the cytosol. butanoyl-CoA:acetyl-CoA C-butanoyltransferase (EC 2.3.1.16, 2.3.1.9), encoded by (SYN_RS12490 and SYN_RS14110) or (SYN_RS12490 and SYN_RS14110).
- (S)-3-Hydroxytetradecanoyl-CoA <-> H2O + (2E)-Tetradecenoyl-CoA in the cytosol. (S)-3-Hydroxytetradecanoyl-CoA hydro-lyase (EC 4.2.1.17, 4.2.1.74), encoded by SYN_RS14415 and SYN_RS14215 and SYN_RS09150.